One subsystem of AA1 (Toepfer-Lab/C7-maize-syncom), a genome-scale metabolic model of an organism or community that the file does not name: 3 reactions and 3 genes.
The model file names no subsystems; reactions are grouped by the subsystem or pathway that their identifiers have in BiGG, VMH, KEGG or MetaCyc, so a group may be only a fragment of its pathway.

1. DGTP:pyruvate 2-O-phosphotransferase, cytosol, EC 2.7.1.40
   DGDP + H+ + Phosphoenolpyruvate -> DGTP + Pyruvate  (cytosol)
   Genes: WP_079222985.1

2. Ribosylpyrimidine nucleosidase, EC 3.2.2.1, 3.2.2.8
   Guanosine + H2O -> Guanine + D-Ribose  (cytosol)
   Genes: WP_079221017.1

3. Nucleoside diphosphate kinase  ATPIDP, EC 2.7.4.6
   ATP + IDP <-> ADP + ITP  (cytosol)
   Genes: WP_008265389.1

Subsystem: Purine metabolism